Cardiolipin Biosynthesis CL(11:0/a-13:0/15:0/i-15:0) (SMP0260106)

Organism: Mus musculus
Category: Metabolite Pathway / Metabolic

Reactions among these elements:
1. Dihydroxyacetone phosphate + NADH => Glycerol 3-phosphate + NAD; catalyst: Glycerol-3-phosphate dehydrogenase [NAD(+)], cytoplasmic (Gpd1)

Proteins:
Glycerol-3-phosphate dehydrogenase [NAD(+)], cytoplasmic (Gpd1, P13707); Glycerol-3-phosphate dehydrogenase [NAD(+)], cytoplasmic (Gpd1, Q5DTS5); 1-Acyl-sn-glycerol-3-phosphate acyltransferase epsilon (Agpat5, Q9D1E8); 1-acyl-sn-glycerol-3-phosphate acyltransferase epsilon (Agpat5, Q8CGN6); Phosphatidate cytidylyltransferase 2 (Cds2, Q99L43); Phosphatidate cytidylyltransferase 2 (Cds2, Q6NSU1); CDP-diacylglycerol--glycerol-3-phosphate 3-phosphatidyltransferase, mitochondrial (Pgs1, Q8BHF7); CDP-diacylglycerol--glycerol-3-phosphate 3-phosphatidyltransferase, mitochondrial (Pgs1, Q8R4R7); Phosphatidylglycerophosphatase and protein-tyrosine phosphatase 1 (Ptpmt1, Q66GT5); Phosphatidylglycerophosphatase and protein-tyrosine phosphatase 1 (Ptpmt1, Q9D622); Glycerol-3-phosphate acyltransferase; Cardiolipin synthase

Genes in the diagram:
Gpam, Crls1

Metabolites:
Anteisotridecanoyl-CoA; Coenzyme A; Cytidine monophosphate; Cytidine triphosphate; Dihydroxyacetone phosphate; Glycerol 3-phosphate; Hydrogen Ion; NAD; NADH; PG(16:0/16:0); Phosphate; Pyrophosphate; Undecanoyl-CoA; Water

Description:
Cardiolipin (CL) is an important component of the inner mitochondrial membrane where it constitutes about 20% of the total lipid composition. It is essential for the optimal function of numerous enzymes that are involved in mitochondrial energy metabolism (Wikipedia). Cardiolipin biosynthesis occurs mainly in the mitochondria, but there also exists an alternative synthesis route for CDP-diacylglycerol that takes place in the endoplasmic reticulum. This second route may supplement this pathway. All membrane-localized enzymes are coloured dark green in the image. First, dihydroxyacetone phosphate (or glycerone phosphate) from glycolysis is used by the cytosolic enzyme glycerol-3-phosphate dehydrogenase [NAD(+)] to synthesize sn-glycerol 3-phosphate. Second, the mitochondrial outer membrane enzyme glycerol-3-phosphate acyltransferase esterifies an acyl-group to the sn-1 position of sn-glycerol 3-phosphate to form 1-acyl-sn-glycerol 3-phosphate (lysophosphatidic acid or LPA). Third, the enzyme 1-acyl-sn-glycerol-3-phosphate acyltransferase converts LPA into phosphatidic acid (PA or 1,2-diacyl-sn-glycerol 3-phosphate) by esterifying an acyl-group to the sn-2 position of the glycerol backbone. PA is then transferred to the inner mitochondrial membrane to continue cardiolipin synthesis. Fourth, magnesium-dependent phosphatidate cytidylyltransferase catalyzes the conversion of PA into CDP-diacylglycerol. Fifth, CDP-diacylglycerol--glycerol-3-phosphate 3-phosphatidyltransferase synthesizes phosphatidylglycerophosphate (PGP). Sixth, phosphatidylglycerophosphatase and protein-tyrosine phosphatase dephosphorylates PGP to form phosphatidylglycerol (PG). Last, cardiolipin synthase catalyzes the synthesis of cardiolipin by transferring a phosphatidyl group from a second CDP-diacylglycerol to PG. It requires a divalent metal cation cofactor.

References:
PMID 3027100, PMID 3755721, PMID 3015943, PMID 1721057, PMID 16682971, PMID 16141072